Flavonoid, isoflavonoid, and polyphenol metabolism in Escherichia coli MS 182 1
Subsystem of AGORA2 Escherichia coli MS 182 1, a genome-scale metabolic model of Escherichia coli MS 182 1, version 2.01. It holds 23 reactions and 23 genes.

1. S-Adenosyl-L-methionine:zymosterol C-methyltransferase (AMZMT)
   S-Adenosyl-L-methionine + zymosterol <=> S-Adenosyl-L-homocysteine + Fecosterol + H+  (cytosol)
   Genes: WP_000174035.1 or HMPREF9548_RS17220 or HMPREF9548_RS06555 or WP_000816232.1

2. S-Adenosyl-L-methionine: Cycloartenol Methyltransferase (CARTNLMT)
   S-Adenosyl-L-methionine + Cycloartenol <=> 24-Methylenecycloartanol + S-Adenosyl-L-homocysteine + H+  (cytosol)
   Genes: WP_000816232.1 or WP_000174035.1 or HMPREF9548_RS17220 or HMPREF9548_RS06555

3. S-Adenosyl-L-methionine:cytochrome-c-L-lysine N6-methyltransferase (CCLYSMT)
   Protein N6,N6-dimethyl-L-lysine + S-Adenosyl-L-methionine <=> Protein N6,N6,N6-trimethyl-L-lysine + S-Adenosyl-L-homocysteine  (cytosol)
   Genes: HMPREF9548_RS04465

4. S-Adenosyl-L-methionine:calmodulin-L-lysine N6-methyltransferase (CLYSMT)
   S-Adenosyl-L-methionine + Calmodulin L-lysine <=> S-Adenosyl-L-homocysteine + Calmodulin N6-methyl-L-lysine + H+  (cytosol)
   Genes: HMPREF9548_RS04465

5. S-adenosyl-L-methionine:16-methoxy-2,3-dihydro-3-hydroxytabersonine N-methyltransferase (MDHHTMT)
   16-Methoxy-2,3-dihydro-3-hydroxytabersonine + S-Adenosyl-L-methionine <=> S-Adenosyl-L-homocysteine + Deacetoxyvindoline + H+  (cytosol)
   Genes: WP_000805455.1 or HMPREF9548_RS17670

6. S-Adenosyl-L-methionine:5,7,4-trihydroxyflavone 4-O-methyltransferase (SMTHFMT)
   S-Adenosyl-L-methionine + Apigenin <=> Acacetin + S-Adenosyl-L-homocysteine + H+  (cytosol)
   Genes: HMPREF9548_RS11140 or WP_000098911.1

7. hydroxycinnamoyl-CoA:anthocyanidin 3,5-diglucoside 5-O-glucoside-6-O-hydroxycinnamoyltransferase (HCCOAHCLT)
   Caffeoyl-CoA + Pelargonidin 3,5-di-beta-D-glucoside <=> CoA + H+ + Pelargonidin 3-glucoside 5-caffeoylglucoside  (cytosol)
   Genes: HMPREF9548_RS07640

8. hydroxycinnamoyl-CoA:anthocyanidin 3,5-diglucoside 5-O-glucoside-6-O-hydroxycinnamoyltransferase (HCCOAHCMLT)
   Caffeoyl-CoA + Delphinidin 3,5-diglucoside <=> CoA + Delphinidin 3-glucoside 5-caffoyl-glucoside + H+  (cytosol)
   Genes: HMPREF9548_RS07640

9. hydroxycinnamoyl-CoA:anthocyanidin 3,5-diglucoside 5-O-glucoside-6-O-hydroxycinnamoyltransferase (HCCOAHCT)
   4-coumaroyl-CoA(4-) + Pelargonidin 3,5-di-beta-D-glucoside <=> Pelargonidin 3-O-beta-D-glucoside 5-O-(6-coumaroyl-beta-D-glucoside) + CoA  (cytosol)
   Genes: HMPREF9548_RS07640

10. hydroxycinnamoyl-CoA:anthocyanidin 3,5-diglucoside 5-O-glucoside-6-O-hydroxycinnamoyltransferase (HCLCOAHCT)
   4-coumaroyl-CoA(4-) + Delphinidin 3,5-diglucoside <=> Delphinidin 3-O-beta-D-glucoside 5-O-(6-coumaroyl-beta-D-glucoside) + CoA  (cytosol)
   Genes: HMPREF9548_RS07640

11. hydroxycinnamoyl-CoA:anthocyanidin 3,5-diglucoside 5-O-glucoside-6-O-hydroxycinnamoyltransferase (HCMLCOAHCLT)
   Caffeoyl-CoA + Cyanin <=> Cyanidin 3-glucoside 5-caffeoylglucoside + CoA + H+  (cytosol)
   Genes: HMPREF9548_RS07640

12. hydroxycinnamoyl-CoA:anthocyanidin 3,5-diglucoside 5-O-glucoside-6-O-hydroxycinnamoyltransferase (HCMLCOAHCT)
   4-coumaroyl-CoA(4-) + Cyanin <=> Cyanidin 3-O-beta-D-glucoside 5-O-(6-coumaroyl-beta-D-glucoside) + CoA  (cytosol)
   Genes: HMPREF9548_RS07640

13. Kievitone-hydrate hydro-lyase (KVTNHHL)
   Kievitone hydrate <=> H2O + Kievitone  (cytosol)
   Genes: HMPREF9548_RS03170

14. 4-Methylumbelliferyl-acetate acylhydrolase (MBFRLAAH)
   4-Methylumbelliferyl acetate + H2O <=> Acetate + H+ + Hymecromone  (cytosol)
   Genes: WP_000801838.1 or HMPREF9548_RS13120

15. Malonyl-CoA:anthranilate N-malonyltransferase (MCOAMT)
   anthranilate + Malonyl-CoA <=> CoA + N-Malonylanthranilate  (cytosol)
   Genes: HMPREF9548_RS17825 or WP_001186650.1

16. (R)-mandelate:NAD+ 2-oxidoreductase (MNDLTOR)
   NAD+ + (R)-Mandelate <=> Benzoylformate + H+ + NADH  (cytosol)
   Genes: HMPREF9548_RS02285 or WP_001289165.1 or WP_000799956.1

17. quercetin:oxygen 2,3-oxidoreductase (decyclizing) (QRCTNOR)
   O2 + Quercetin <=> 2-Protocatechoylphloroglucinolcarboxylate + carbon monoxide  (cytosol)
   Genes: WP_000639811.1

18. (R)-(+)-Citronellal:NAD+ Oxidoreductase (RCTRNLOR)
   H2O + NAD+ + (R)-(+)-Citronellal <=> Citronellate + 2 H+ + NADH  (cytosol)
   Genes: HMPREF9548_RS02285 or WP_001289165.1 or WP_000799956.1

19. (S)-(-)-Citronellal:NAD+ Oxidoreductase (SCTRNLOR)
   H2O + NAD+ + (S)-3,7-Dimethyloct-6-enal <=> Citronellate + 2 H+ + NADH  (cytosol)
   Genes: WP_000799956.1 or WP_001289165.1 or HMPREF9548_RS02285

20. thiomorpholine-3-carboxylate:NADP+ 5,6-oxidoreductase (TMCOR)
   NADP+ + Thiomorpholine 3-carboxylate <=> 3,4-Dehydrothiomorpholine-3-carboxylate + H+ + NADPH  (cytosol)
   Genes: HMPREF9548_RS08350 or WP_001028095.1

21. thiomorpholine-3-carboxylate:NAD+ 5,6-oxidoreductase (TMRPNCOR)
   NAD+ + Thiomorpholine 3-carboxylate <=> 3,4-Dehydrothiomorpholine-3-carboxylate + H+ + NADH  (cytosol)
   Genes: WP_001028095.1 or HMPREF9548_RS08350

22. violaxanthin-neoxanthin isomerase (epoxide-opening) (VXNTHNNI)
   Violaxanthin <=> Neoxanthin  (cytosol)
   Genes: HMPREF9548_RS15805 or HMPREF9548_RS05250

23. violaxanthin-neoxanthin isomerase (epoxide-opening) (VXTHNNXI)
   9-cis-Neoxanthin <=> 9-cis-Violaxanthin  (cytosol)
   Genes: HMPREF9548_RS15805 or HMPREF9548_RS05250